Nucleotide salvage pathway in Dorea longicatena DSM 13814
Subsystem of AGORA 1.03 Dorea longicatena DSM 13814, a genome-scale metabolic model of Dorea longicatena DSM 13814. It holds 3 reactions and 2 genes.

- Adenine + 5-Phospho-alpha-D-ribose 1-diphosphate -> AMP + Diphosphate in the cytosol. Adenine Phosphoribosyltransferase (EC 2.4.2.7, 2.4.2.8), encoded by 411462.6.peg.959.
- Guanine + 5-Phospho-alpha-D-ribose 1-diphosphate -> GMP + Diphosphate in the cytosol. Guanine Phosphoribosyltransferase (EC 2.4.2.22, 2.4.2.7, 2.4.2.8), encoded by 411462.6.peg.1334.
- Hypoxanthine + 5-Phospho-alpha-D-ribose 1-diphosphate -> IMP + Diphosphate in the cytosol. Hypoxanthine Phosphoribosyltransferase (Hypoxanthine) (EC 2.4.2.8), encoded by 411462.6.peg.1334.

Genes: 411462.6.peg.959, 411462.6.peg.1334